One subsystem of AGORA2 Enterococcus faecium 7330519 3, a genome-scale metabolic model of Enterococcus faecium 7330519 3, version 2.01: 4 reactions and 2 genes.

1. Glycochenodeoxycholate hydrolysis by bile salt hydrolase (EC 3.5.1.24)
   glycochenodeoxycholate + H2O → chenodeoxycholate + Glycine + H+  (extracellular space)
   Genes: 1157421.3.1836.peg or 1157421.3.693.peg

2. Glycocholate hydrolysis by bile salt hydrolase (EC 3.5.1.24)
   glycocholate + H2O → Cholate + Glycine + H+  (extracellular space)
   Genes: 1157421.3.1836.peg or 1157421.3.693.peg

3. Taurochenodeoxycholate hydrolysis by bile salt hydrolase (EC 3.5.1.24, EC 3.5.1.74)
   H2O + taurochenodeoxycholate → chenodeoxycholate + H+ + Taurine  (extracellular space)
   Genes: 1157421.3.1836.peg or 1157421.3.693.peg

4. Taurocholate hydrolysis by bile salt hydrolase (EC 3.5.1.24)
   H2O + taurocholate → Cholate + H+ + Taurine  (extracellular space)
   Genes: 1157421.3.1836.peg or 1157421.3.693.peg

Genes: 1157421.3.1836.peg, 1157421.3.693.peg

Subsystem: Bile acid metabolism